Pathway: Fatty acid degradation - Acinetobacter sp. A1-4-2
KEGG pathway acaz00071
Organism: Acinetobacter sp. A1-4-2 (Prokaryotes > Bacteria > other Gammaproteobacteria > Acinetobacter)
Derived from the reference map by orthology, which does not show that the pathway is active here.
Only part of this genome's gene assignments is listed here.
Class: Metabolism > Lipid metabolism

[beta-Oxidation (module M00087, complete in this genome)]
1. Palmitoyl-CoA => trans-Hexadec-2-enoyl-CoA. Reaction R01279.
2. trans-Hexadec-2-enoyl-CoA <=> (S)-3-Hydroxyhexadecanoyl-CoA. (S)-3-Hydroxyhexadecanoyl-CoA <=> trans-Hexadec-2-enoyl-CoA + H2O (R04738, EC 4.2.1.17). Catalysed by 3-hydroxyacyl-CoA dehydrogenase / enoyl-CoA hydratase / 3-hydroxybutyryl-CoA epimerase / enoyl-CoA isomerase: fadB (ABJ384_01060).
3. (S)-3-Hydroxyhexadecanoyl-CoA <=> 3-Oxopalmitoyl-CoA. (S)-3-Hydroxyhexadecanoyl-CoA + NAD+ <=> 3-Oxopalmitoyl-CoA + NADH + H+ (R04737, EC 1.1.1.35). Catalysed by 3-hydroxyacyl-CoA dehydrogenase / enoyl-CoA hydratase / 3-hydroxybutyryl-CoA epimerase / enoyl-CoA isomerase: fadB.
4. 3-Oxopalmitoyl-CoA <=> Tetradecanoyl-CoA + Acetyl-CoA. Tetradecanoyl-CoA + Acetyl-CoA <=> CoA + 3-Oxopalmitoyl-CoA (R03991, EC 2.3.1.16). Catalysed by acetyl-CoA acyltransferase: fadA (ABJ384_01055).
5. Tetradecanoyl-CoA => trans-Tetradec-2-enoyl-CoA. Reaction R03990.
6. trans-Tetradec-2-enoyl-CoA <=> (S)-3-Hydroxytetradecanoyl-CoA. (S)-3-Hydroxytetradecanoyl-CoA <=> trans-Tetradec-2-enoyl-CoA + H2O (R04740, EC 4.2.1.17). Catalysed by 3-hydroxyacyl-CoA dehydrogenase / enoyl-CoA hydratase / 3-hydroxybutyryl-CoA epimerase / enoyl-CoA isomerase: fadB.
7. (S)-3-Hydroxytetradecanoyl-CoA <=> 3-Oxotetradecanoyl-CoA. (S)-3-Hydroxytetradecanoyl-CoA + NAD+ <=> 3-Oxotetradecanoyl-CoA + NADH (R04739, EC 1.1.1.35). Catalysed by 3-hydroxyacyl-CoA dehydrogenase / enoyl-CoA hydratase / 3-hydroxybutyryl-CoA epimerase / enoyl-CoA isomerase: fadB.
8. 3-Oxotetradecanoyl-CoA <=> Lauroyl-CoA + Acetyl-CoA. Lauroyl-CoA + Acetyl-CoA <=> CoA + 3-Oxotetradecanoyl-CoA (R03858, EC 2.3.1.16). Catalysed by acetyl-CoA acyltransferase: fadA.
9. Lauroyl-CoA => 2-trans-Dodecenoyl-CoA. Reaction R03857.
10. 2-trans-Dodecenoyl-CoA <=> (S)-3-Hydroxydodecanoyl-CoA. (S)-3-Hydroxydodecanoyl-CoA <=> 2-trans-Dodecenoyl-CoA + H2O (R04170, EC 4.2.1.17). Catalysed by 3-hydroxyacyl-CoA dehydrogenase / enoyl-CoA hydratase / 3-hydroxybutyryl-CoA epimerase / enoyl-CoA isomerase: fadB.
11. (S)-3-Hydroxydodecanoyl-CoA <=> 3-Oxododecanoyl-CoA. (S)-3-Hydroxydodecanoyl-CoA + NAD+ <=> 3-Oxododecanoyl-CoA + NADH + H+ (R04741, EC 1.1.1.35). Catalysed by 3-hydroxyacyl-CoA dehydrogenase / enoyl-CoA hydratase / 3-hydroxybutyryl-CoA epimerase / enoyl-CoA isomerase: fadB.
12. 3-Oxododecanoyl-CoA <=> Decanoyl-CoA + Acetyl-CoA. Decanoyl-CoA + Acetyl-CoA <=> CoA + 3-Oxododecanoyl-CoA (R04742, EC 2.3.1.16). Catalysed by acetyl-CoA acyltransferase: fadA.
13. Decanoyl-CoA => trans-Dec-2-enoyl-CoA. Reaction R04754.
14. trans-Dec-2-enoyl-CoA <=> (S)-Hydroxydecanoyl-CoA. (S)-Hydroxydecanoyl-CoA <=> trans-Dec-2-enoyl-CoA + H2O (R04744, EC 4.2.1.17). Catalysed by 3-hydroxyacyl-CoA dehydrogenase / enoyl-CoA hydratase / 3-hydroxybutyryl-CoA epimerase / enoyl-CoA isomerase: fadB.
15. (S)-Hydroxydecanoyl-CoA <=> 3-Oxodecanoyl-CoA. Reaction R04743.
16. 3-Oxodecanoyl-CoA <=> Octanoyl-CoA + Acetyl-CoA. Octanoyl-CoA + Acetyl-CoA <=> CoA + 3-Oxodecanoyl-CoA (R03778, EC 2.3.1.16). Catalysed by acetyl-CoA acyltransferase: fadA.
17. Octanoyl-CoA => trans-Oct-2-enoyl-CoA. Reaction R03777.
18. trans-Oct-2-enoyl-CoA <=> (S)-3-Hydroxyoctanoyl-CoA. (S)-3-Hydroxyoctanoyl-CoA <=> trans-Oct-2-enoyl-CoA + H2O (R04746, EC 4.2.1.17). Catalysed by 3-hydroxyacyl-CoA dehydrogenase / enoyl-CoA hydratase / 3-hydroxybutyryl-CoA epimerase / enoyl-CoA isomerase: fadB.
19. (S)-3-Hydroxyoctanoyl-CoA <=> 3-Oxooctanoyl-CoA. (S)-3-Hydroxyoctanoyl-CoA + NAD+ <=> 3-Oxooctanoyl-CoA + NADH + H+ (R04745, EC 1.1.1.35). Catalysed by 3-hydroxyacyl-CoA dehydrogenase / enoyl-CoA hydratase / 3-hydroxybutyryl-CoA epimerase / enoyl-CoA isomerase: fadB.
20. 3-Oxooctanoyl-CoA <=> Hexanoyl-CoA + Acetyl-CoA. Hexanoyl-CoA + Acetyl-CoA <=> CoA + 3-Oxooctanoyl-CoA (R04747, EC 2.3.1.16). Catalysed by acetyl-CoA acyltransferase: fadA.
21. Hexanoyl-CoA => trans-Hex-2-enoyl-CoA. Reaction R04751.
22. trans-Hex-2-enoyl-CoA <=> (S)-Hydroxyhexanoyl-CoA. (S)-Hydroxyhexanoyl-CoA <=> trans-Hex-2-enoyl-CoA + H2O (R04749, EC 4.2.1.17). Catalysed by 3-hydroxyacyl-CoA dehydrogenase / enoyl-CoA hydratase / 3-hydroxybutyryl-CoA epimerase / enoyl-CoA isomerase: fadB.
23. (S)-Hydroxyhexanoyl-CoA <=> 3-Oxohexanoyl-CoA. (S)-Hydroxyhexanoyl-CoA + NAD+ <=> 3-Oxohexanoyl-CoA + NADH + H+ (R04748, EC 1.1.1.35). Catalysed by 3-hydroxyacyl-CoA dehydrogenase / enoyl-CoA hydratase / 3-hydroxybutyryl-CoA epimerase / enoyl-CoA isomerase: fadB.
24. 3-Oxohexanoyl-CoA <=> Butanoyl-CoA + Acetyl-CoA. Acetyl-CoA + Butanoyl-CoA <=> CoA + 3-Oxohexanoyl-CoA (R01177, EC 2.3.1.16, 2.3.1.9). Catalysed by acetyl-CoA C-acetyltransferase: ABJ384_07405; acetyl-CoA acyltransferase: fadA.
25. Butanoyl-CoA => Crotonoyl-CoA. Reaction R01175.
26. Crotonoyl-CoA <=> (S)-3-Hydroxybutanoyl-CoA. (S)-3-Hydroxybutanoyl-CoA <=> Crotonoyl-CoA + H2O (R03026, EC 4.2.1.17). Catalysed by 3-hydroxyacyl-CoA dehydrogenase / enoyl-CoA hydratase / 3-hydroxybutyryl-CoA epimerase / enoyl-CoA isomerase: fadB.
27. (S)-3-Hydroxybutanoyl-CoA <=> Acetoacetyl-CoA. (S)-3-Hydroxybutanoyl-CoA + NAD+ <=> Acetoacetyl-CoA + NADH + H+ (R01975, EC 1.1.1.35). Catalysed by 3-hydroxyacyl-CoA dehydrogenase / enoyl-CoA hydratase / 3-hydroxybutyryl-CoA epimerase / enoyl-CoA isomerase: fadB.
28. Acetoacetyl-CoA <=> Acetyl-CoA. 2 Acetyl-CoA <=> CoA + Acetoacetyl-CoA (R00238, EC 2.3.1.16, 2.3.1.9). Catalysed by acetyl-CoA C-acetyltransferase: ABJ384_07405; acetyl-CoA acyltransferase: fadA.

[Further reactions]
* (S)-3-Hydroxybutanoyl-CoA <=> (R)-3-Hydroxybutanoyl-CoA (R03276, EC 5.1.2.3). Catalysed by 3-hydroxyacyl-CoA dehydrogenase / enoyl-CoA hydratase / 3-hydroxybutyryl-CoA epimerase / enoyl-CoA isomerase: fadB.
* cis,cis-3,6-Dodecadienoyl-CoA <=> trans,cis-Lauro-2,6-dienoyl-CoA (R04756, EC 5.3.3.8). Catalysed by 3-hydroxyacyl-CoA dehydrogenase / enoyl-CoA hydratase / 3-hydroxybutyryl-CoA epimerase / enoyl-CoA isomerase: fadB.
* Primary alcohol <=> Aldehyde. Primary alcohol + NAD+ <=> Aldehyde + NADH + H+ (R00623, EC 1.1.1.1). Catalysed by alcohol dehydrogenase: ABJ384_11000.
* Oxidized rubredoxin => Reduced rubredoxin. 2 Reduced rubredoxin + NAD+ + H+ <=> 2 Oxidized rubredoxin + NADH (R02000, EC 1.18.1.1). Catalysed by rubredoxin---NAD+ reductase: rubB (ABJ384_04195).

[Modules complete in this genome]
* beta-Oxidation (M00087)
